SRR9275516.asm1 (Gibbons-Lab/2021_microbiome_course_data): Lysine metabolism
Organism: an organism or community that the file does not name
4 reactions and 3 genes.
The model file names no subsystems; reactions are grouped by the subsystem or pathway that their identifiers have in BiGG, VMH, KEGG or MetaCyc, so a group may be only a fragment of its pathway.

1. L-aminoadipate-semialdehyde dehydrogenase (NADH), EC 1.2.1.31
   L 2 Aminoadipate 6 semialdehyde + H2O + NAD+ → L 2 Aminoadipate + 2 H+ + NADH  (cytosol)

2. 2 aminoadipate transaminase, EC 2.6.1.39
   2 Oxoadipate + L-Glutamate ⇌ L 2 Aminoadipate + 2-Oxoglutarate  (cytosol)
   Genes: k141_11_30 or k141_13_56

3. Glutaryl-CoA synthetase, EC 6.2.1.6
   ATP + CoA + Glutarate → ADP + Glutaryl-CoA mitochondria + Phosphate  (cytosol)
   Genes: k141_22_832

4. Glutaryl CoAdihydrolipoamide S succinyltransferase, EC 2.3.1.61
   S-Glutaryldihydrolipoamide + CoA ⇌ Dihydrolipoamide + Glutaryl-CoA mitochondria  (cytosol)

Genes: k141_11_30, k141_13_56, k141_22_832